Biosynthesis of secondary metabolites - Sulfurimonas denitrificans (part 2 of 2)
KEGG pathway tdn01110
Organism: Sulfurimonas denitrificans (Prokaryotes > Bacteria > Campylobacterota > Sulfurimonas)
Derived from the reference map by orthology, which does not show that the pathway is active here.

## Further reactions
Chorismate <=> Prephenate (R01715, EC 5.4.99.5). Catalysed by chorismate mutase / prephenate dehydratase: Suden_0470.
Prephenate <=> Phenylpyruvate. Prephenate <=> Phenylpyruvate + H2O + CO2 (R01373, EC 4.2.1.51). Catalysed by chorismate mutase / prephenate dehydratase: Suden_0470.
Phenylpyruvate <=> L-Phenylalanine. L-Phenylalanine + 2-Oxoglutarate <=> Phenylpyruvate + L-Glutamate (R00694, EC 2.6.1.1, 2.6.1.9). Catalysed by aspartate aminotransferase: Suden_1134; histidinol-phosphate aminotransferase: Suden_0471.
Siroheme <=> 12,18-Didecarboxysiroheme. Siroheme <=> 12,18-Didecarboxysiroheme + 2 CO2 (R12000, EC 4.1.1.111). Catalysed by siroheme decarboxylase: Suden_1976.
L-Arogenate <=> L-Phenylalanine. L-Arogenate <=> L-Phenylalanine + H2O + CO2 (R00691, EC 4.2.1.51). Catalysed by chorismate mutase / prephenate dehydratase: Suden_0470.
trans,trans-Farnesyl diphosphate <=> di-trans,poly-cis-Undecaprenyl diphosphate. trans,trans-Farnesyl diphosphate + 8 Isopentenyl diphosphate <=> di-trans,poly-cis-Undecaprenyl diphosphate + 8 Diphosphate (R06447, EC 2.5.1.31). Catalysed by undecaprenyl diphosphate synthase: Suden_0997.
trans,trans-Farnesyl diphosphate <=> all-trans-Octaprenyl diphosphate. trans,trans-Farnesyl diphosphate + 5 Isopentenyl diphosphate <=> all-trans-Octaprenyl diphosphate + 5 Diphosphate (R09248, EC 2.5.1.90). Catalysed by octaprenyl-diphosphate synthase: Suden_0858.
Acyl-carrier protein + Malonyl-CoA <=> Malonyl-[acyl-carrier protein]. Malonyl-CoA + Acyl-carrier protein <=> CoA + Malonyl-[acyl-carrier protein] (R01626, EC 2.3.1.39). Catalysed by [acyl-carrier-protein] S-malonyltransferase: Suden_1393.
Acetyl-CoA + Oxaloacetate <=> Citrate. ATP + Citrate + CoA <=> ADP + Orthophosphate + Acetyl-CoA + Oxaloacetate (R00352, EC 2.3.3.8). Catalysed by ATP-citrate lyase alpha-subunit: Suden_0571; ATP-citrate lyase beta-subunit: Suden_0570.
Acetyl-CoA <=> Malonyl-CoA. ATP + Acetyl-CoA + HCO3- <=> ADP + Orthophosphate + Malonyl-CoA (R00742, EC 6.4.1.2). Catalysed by acetyl-CoA carboxylase carboxyl transferase subunit alpha: Suden_1608; acetyl-CoA carboxylase carboxyl transferase subunit beta: Suden_1174.
Acetate <=> Acetyl-CoA. ATP + Acetate + CoA <=> AMP + Diphosphate + Acetyl-CoA (R00235, EC 6.2.1.1). Catalysed by acetyl-CoA synthetase: Suden_1451.
Malonyl-CoA <=> Dodecanoyl-[acyl-carrier protein]. Malonyl-CoA + Acetyl-CoA <=> Dodecanoyl-[acyl-carrier protein] (R11671). Catalysed by 3-oxoacyl-[acyl-carrier protein] reductase: Suden_1613; enoyl-[acyl-carrier protein] reductase I: Suden_1751; [acyl-carrier-protein] S-malonyltransferase: Suden_1393.
L-Aspartate <=> Oxaloacetate. L-Aspartate + 2-Oxoglutarate <=> Oxaloacetate + L-Glutamate (R00355, EC 2.6.1.1). Catalysed by aspartate aminotransferase: Suden_1134.
Oxaloacetate <=> Phosphoenolpyruvate. ATP + Oxaloacetate <=> ADP + Phosphoenolpyruvate + CO2 (R00341, EC 4.1.1.49). Catalysed by phosphoenolpyruvate carboxykinase (ATP): Suden_1696.
Pyruvate <=> Acetyl-CoA. 2 Reduced ferredoxin + Acetyl-CoA + CO2 + 2 H+ <=> 2 Oxidized ferredoxin + Pyruvate + CoA (R01196, EC 1.2.7.1, 1.2.7.11). Catalysed by pyruvate ferredoxin oxidoreductase alpha subunit: Suden_0098; pyruvate ferredoxin oxidoreductase beta subunit: Suden_0099; pyruvate ferredoxin oxidoreductase delta subunit: Suden_0097; 2-oxoglutarate/2-oxoacid ferredoxin oxidoreductase subunit alpha: Suden_1053; 2-oxoglutarate/2-oxoacid ferredoxin oxidoreductase subunit beta: Suden_1054.
4-Coumarate <=> 4-Hydroxystyrene. 4-Coumarate <=> 4-Hydroxystyrene + CO2 (R02952, EC 4.1.1.102). Catalysed by flavin prenyltransferase: Suden_1124.
L-Tyrosine <=> 3-(4-Hydroxyphenyl)pyruvate. L-Tyrosine + 2-Oxoglutarate <=> 3-(4-Hydroxyphenyl)pyruvate + L-Glutamate (R00734, EC 2.6.1.1, 2.6.1.9). Catalysed by aspartate aminotransferase: Suden_1134; histidinol-phosphate aminotransferase: Suden_0471.
Dimethylallyl diphosphate <=> tRNA containing 6-isopentenyladenosine. Dimethylallyl diphosphate + tRNA adenine <=> Diphosphate + tRNA containing 6-isopentenyladenosine (R01122, EC 2.5.1.75). Catalysed by tRNA dimethylallyltransferase: Suden_1812.
Dimethylallyl diphosphate <=> 1-Hydroxy-2-methyl-2-butenyl 4-diphosphate. Dimethylallyl diphosphate + 2 Oxidized ferredoxin + H2O <=> 1-Hydroxy-2-methyl-2-butenyl 4-diphosphate + 2 Reduced ferredoxin + 2 H+ (R08210, EC 1.17.7.4). Catalysed by 4-hydroxy-3-methylbut-2-en-1-yl diphosphate reductase: Suden_0872.
Chorismate <=> 3-[(1-Carboxyvinyl)oxy]benzoate. Chorismate <=> 3-[(1-Carboxyvinyl)oxy]benzoate + H2O (R10666, EC 4.2.1.151). Catalysed by chorismate dehydratase: Suden_0252.
3-[(1-Carboxyvinyl)oxy]benzoate <=> 6-Amino-6-deoxyfutalosine. S-Adenosyl-L-methionine + 3-[(1-Carboxyvinyl)oxy]benzoate + H2O <=> 6-Amino-6-deoxyfutalosine + L-Methionine + HCO3- (R10667, EC 2.5.1.120). Catalysed by aminodeoxyfutalosine synthase: Suden_1475.
6-Amino-6-deoxyfutalosine <=> Dehypoxanthine futalosine. 6-Amino-6-deoxyfutalosine + H2O <=> Dehypoxanthine futalosine + Adenine (R10668, EC 3.2.2.30). Catalysed by adenosylhomocysteine/aminodeoxyfutalosine nucleosidase: Suden_1392.
Dehypoxanthine futalosine <=> Cyclic dehypoxanthine futalosine. Dehypoxanthine futalosine + S-Adenosyl-L-methionine <=> Cyclic dehypoxanthine futalosine + 5'-Deoxyadenosine + L-Methionine (R08588, EC 1.21.98.1). Catalysed by cyclic dehypoxanthinyl futalosine synthase: Suden_0404.
Cyclic dehypoxanthine futalosine <=> 1,4-Dihydroxy-6-naphthoate. Cyclic dehypoxanthine futalosine <=> 1,4-Dihydroxy-6-naphthoate + Glycerone (R08589, EC 4.1.99.29). Catalysed by 5,8-dihydroxy-2-naphthoate synthase: Suden_2004.
6-Amino-6-deoxyfutalosine <=> Futalosine. 6-Amino-6-deoxyfutalosine + H2O <=> Futalosine + Ammonia (R10695, EC 3.5.4.40). Catalysed by aminodeoxyfutalosine deaminase: Suden_0686.
Isochorismate <=> Salicylate. Isochorismate <=> Salicylate + Pyruvate (R06602, EC 4.2.99.21). Catalysed by isochorismate pyruvate lyase: Suden_0309.
2-Oxoglutarate <=> Succinyl-CoA. 2 Reduced ferredoxin + Succinyl-CoA + CO2 + 2 H+ <=> 2 Oxidized ferredoxin + 2-Oxoglutarate + CoA (R01197, EC 1.2.7.11, 1.2.7.3). Catalysed by 2-oxoglutarate/2-oxoacid ferredoxin oxidoreductase subunit alpha: Suden_1053; 2-oxoglutarate/2-oxoacid ferredoxin oxidoreductase subunit beta: Suden_1054; 2-oxoglutarate ferredoxin oxidoreductase subunit delta: Suden_1052; 2-oxoglutarate ferredoxin oxidoreductase subunit gamma: Suden_1055.
L-Glutamate <=> 2-Oxoglutarate. 2 L-Glutamate + NADP+ <=> L-Glutamine + 2-Oxoglutarate + NADPH + H+ (R00114, EC 1.4.1.13). Catalysed by glutamate synthase (NADPH) large chain: Suden_1176; glutamate synthase (NADPH) small chain: Suden_1175.
L-Glutamate <=> L-Glutamyl 5-phosphate. ATP + L-Glutamate <=> ADP + L-Glutamyl 5-phosphate (R00239, EC 2.7.2.11). Catalysed by glutamate 5-kinase: Suden_1413, Suden_1684.
L-Glutamate <=> N-Acetyl-L-glutamate. Acetyl-CoA + L-Glutamate <=> CoA + N-Acetyl-L-glutamate (R00259, EC 2.3.1.1). Catalysed by amino-acid N-acetyltransferase: Suden_1075; glutamate N-acetyltransferase / amino-acid N-acetyltransferase: Suden_1600.
N-Acetyl-L-glutamate <=> N-Acetyl-L-glutamate 5-phosphate. ATP + N-Acetyl-L-glutamate <=> ADP + N-Acetyl-L-glutamate 5-phosphate (R02649, EC 2.7.2.8). Catalysed by acetylglutamate kinase: Suden_0854.
Uroporphyrinogen I <=> Coproporphyrinogen I. Uroporphyrinogen I <=> Coproporphyrinogen I + 4 CO2 (R04972, EC 4.1.1.37). Catalysed by uroporphyrinogen decarboxylase: Suden_0634.
3-Phospho-D-glycerate <=> 3-Phospho-D-glyceroyl phosphate. ATP + 3-Phospho-D-glycerate <=> ADP + 3-Phospho-D-glyceroyl phosphate (R01512, EC 2.7.2.3). Catalysed by phosphoglycerate kinase: Suden_1753.
3-Phospho-D-glycerate <=> 3-Phosphonooxypyruvate. 3-Phospho-D-glycerate + NAD+ <=> 3-Phosphonooxypyruvate + NADH + H+ (R01513, EC 1.1.1.95). Catalysed by D-3-phosphoglycerate dehydrogenase / 2-oxoglutarate reductase: Suden_0875.
L-Serine <=> Pyruvate. L-Serine <=> Pyruvate + Ammonia (R00220, EC 4.3.1.19). Catalysed by threonine dehydratase: Suden_1143.
L-Serine <=> O-Phospho-L-serine. O-Phospho-L-serine + H2O <=> L-Serine + Orthophosphate (R00582, EC 3.1.3.3). Catalysed by phosphoserine phosphatase: Suden_1665.
L-Cystathionine <=> L-Homocysteine. L-Cystathionine + H2O <=> L-Homocysteine + Ammonia + Pyruvate (R01286, EC 4.4.1.13). Catalysed by cysteine-S-conjugate beta-lyase: Suden_0481.
L-Homocysteine <=> L-Methionine. 5-Methyltetrahydrofolate + L-Homocysteine <=> Tetrahydrofolate + L-Methionine (R00946, EC 2.1.1.13). Catalysed by 5-methyltetrahydrofolate--homocysteine methyltransferase: Suden_2031.
2-(2'-Methylthio)ethylmalic acid <=> 3-(2'-Methylthio)ethylmalic acid (R08620, EC 4.2.1.170). Catalysed by 3-isopropylmalate/(R)-2-methylmalate dehydratase large subunit: Suden_2017.
2-Oxo-5-methylthiopentanoic acid <=> Homomethionine. 2-Oxo-5-methylthiopentanoic acid + L-Amino acid <=> Homomethionine + 2-Oxo acid (R08622, EC 2.6.1.-). Catalysed by branched-chain amino acid aminotransferase: Suden_1877.
L-Homocysteine <=> L-Methionine. 5-Methyltetrahydropteroyltri-L-glutamate + L-Homocysteine <=> Tetrahydropteroyltri-L-glutamate + L-Methionine (R04405, EC 2.1.1.14). Catalysed by 5-methyltetrahydropteroyltriglutamate--homocysteine methyltransferase: Suden_0899.
2-Phospho-D-glycerate <=> Phosphoenolpyruvate. 2-Phospho-D-glycerate <=> Phosphoenolpyruvate + H2O (R00658, EC 4.2.1.11). Catalysed by enolase 1/2/3: Suden_2001.
2-Phospho-D-glycerate <=> 3-Phospho-D-glycerate (R01518, EC 5.4.2.12). Catalysed by 2,3-bisphosphoglycerate-independent phosphoglycerate mutase: Suden_1614.
Ammonia <=> L-Glutamine. L-Glutamine + H2O <=> L-Glutamate + Ammonia (R00256, EC 3.5.1.2, 6.3.5.5). Catalysed by carbamoyl-phosphate synthase large subunit: Suden_1467; carbamoyl-phosphate synthase small subunit: Suden_0080; phosphoribosylformylglycinamidine synthase subunit PurQ / glutaminase: Suden_0489.
L-Proline <=> (S)-1-Pyrroline-5-carboxylate. L-Proline + NAD+ <=> (S)-1-Pyrroline-5-carboxylate + NADH + H+ (R01248, EC 1.5.1.2). Catalysed by pyrroline-5-carboxylate reductase: Suden_0791.
L-Proline <=> (S)-1-Pyrroline-5-carboxylate. L-Proline + NADP+ <=> (S)-1-Pyrroline-5-carboxylate + NADPH + H+ (R01251, EC 1.5.1.2). Catalysed by pyrroline-5-carboxylate reductase: Suden_0791.
L-Proline <=> (S)-1-Pyrroline-5-carboxylate. L-Proline + Quinone <=> (S)-1-Pyrroline-5-carboxylate + Hydroquinone (R01253, EC 1.5.5.2). Catalysed by RHH-type transcriptional regulator, proline utilization regulon repressor / proline dehydrogenase / delta 1-pyrroline-5-carboxylate dehydrogenase: Suden_1327.
CDP-diacylglycerol <=> Phosphatidylserine. CDP-diacylglycerol + L-Serine <=> CMP + Phosphatidylserine (R01800, EC 2.7.8.8). Catalysed by CDP-diacylglycerol---serine O-phosphatidyltransferase: Suden_1764.
Phosphatidylserine <=> Phosphatidylethanolamine. Phosphatidylserine <=> Phosphatidylethanolamine + CO2 (R02055, EC 4.1.1.65). Catalysed by phosphatidylserine decarboxylase: Suden_1033, Suden_1669.
Phosphatidate <=> CDP-diacylglycerol. CTP + Phosphatidate <=> Diphosphate + CDP-diacylglycerol (R01799, EC 2.7.7.41). Catalysed by phosphatidate cytidylyltransferase: Suden_0125.
Phosphatidate <=> 1-Acyl-sn-glycerol 3-phosphate. Phosphatidate + CoA <=> 1-Acyl-sn-glycerol 3-phosphate + Acyl-CoA (R02241, EC 2.3.1.51). Catalysed by 1-acyl-sn-glycerol-3-phosphate acyltransferase: Suden_0310, Suden_0487.
1,2-Diacyl-sn-glycerol <=> Phosphatidate. ATP + 1,2-Diacyl-sn-glycerol <=> ADP + Phosphatidate (R02240, EC 2.7.1.107). Catalysed by diacylglycerol kinase (ATP): Suden_0318.
Phosphatidylcholine <=> (9Z,12Z,15Z)-Octadecatrienoic acid. Phosphatidylcholine + H2O <=> 1-Acyl-sn-glycero-3-phosphocholine + (9Z,12Z,15Z)-Octadecatrienoic acid (R07859, EC 3.1.1.4). Catalysed by phospholipase A1/A2: Suden_0016.
Phosphatidylcholine <=> (9Z,12Z,15Z)-Octadecatrienoic acid. Phosphatidylcholine + H2O <=> 2-Acyl-sn-glycero-3-phosphocholine + (9Z,12Z,15Z)-Octadecatrienoic acid (R07860, EC 3.1.1.32). Catalysed by phospholipase A1/A2: Suden_0016.
ADP <=> ATP. ATP + NDP <=> ADP + Nucleoside triphosphate (R00331, EC 2.7.4.6). Catalysed by nucleoside-diphosphate kinase: Suden_1775.
L-Glutamate 5-semialdehyde <=> L-Glutamyl 5-phosphate. L-Glutamate 5-semialdehyde + Orthophosphate + NADP+ <=> L-Glutamyl 5-phosphate + NADPH + H+ (R03313, EC 1.2.1.41). Catalysed by glutamate-5-semialdehyde dehydrogenase: Suden_0792.
N-Acetyl-L-glutamate 5-semialdehyde <=> N-Acetyl-L-glutamate 5-phosphate. N-Acetyl-L-glutamate 5-semialdehyde + Orthophosphate + NADP+ <=> N-Acetyl-L-glutamate 5-phosphate + NADPH + H+ (R03443, EC 1.2.1.38). Catalysed by N-acetyl-gamma-glutamyl-phosphate reductase: Suden_1533.
S-Adenosylmethioninamine + Putrescine <=> Spermidine. S-Adenosylmethioninamine + Putrescine <=> 5'-Methylthioadenosine + Spermidine (R01920, EC 2.5.1.16). Catalysed by spermidine synthase: Suden_2048.
sn-Glycerol 3-phosphate <=> Glycerone phosphate. sn-Glycerol 3-phosphate + NAD+ <=> Glycerone phosphate + NADH + H+ (R00842, EC 1.1.1.94). Catalysed by glycerol-3-phosphate dehydrogenase (NAD(P)+): Suden_1330.
sn-Glycerol 3-phosphate <=> Glycerone phosphate. sn-Glycerol 3-phosphate + NADP+ <=> Glycerone phosphate + NADPH + H+ (R00844, EC 1.1.1.94). Catalysed by glycerol-3-phosphate dehydrogenase (NAD(P)+): Suden_1330.
sn-Glycerol 3-phosphate <=> 1-Acyl-sn-glycerol 3-phosphate. Acyl phosphate + sn-Glycerol 3-phosphate <=> 1-Acyl-sn-glycerol 3-phosphate + Orthophosphate (R12241, EC 2.3.1.275). Catalysed by acyl phosphate:glycerol-3-phosphate acyltransferase: Suden_0666.
D-Ribulose 5-phosphate <=> D-Xylulose 5-phosphate (R01529, EC 5.1.3.1). Catalysed by ribulose-phosphate 3-epimerase: Suden_1605.
2-Polyprenyl-6-methoxy-1,4-benzoquinone <=> 2-Polyprenyl-3-methyl-6-methoxy-1,4-benzoquinone. 2-Polyprenyl-6-methoxy-1,4-benzoquinone + S-Adenosyl-L-methionine <=> 2-Polyprenyl-3-methyl-6-methoxy-1,4-benzoquinone + S-Adenosyl-L-homocysteine (R08774). Catalysed by demethylmenaquinone methyltransferase / 2-methoxy-6-polyprenyl-1,4-benzoquinol methylase: Suden_0680.
D-Fructose 6-phosphate <=> D-Fructose 1,6-bisphosphate. ATP + D-Fructose 6-phosphate <=> ADP + D-Fructose 1,6-bisphosphate (R00756, EC 2.7.1.11). Catalysed by 6-phosphofructokinase 1: Suden_0549.
D-Fructose 1,6-bisphosphate <=> Glycerone phosphate + D-Glyceraldehyde 3-phosphate (R01068, EC 4.1.2.13). Catalysed by fructose-bisphosphate aldolase, class II: Suden_0509.
D-Glyceraldehyde 3-phosphate <=> Glycerone phosphate (R01015, EC 5.3.1.1). Catalysed by triosephosphate isomerase (TIM): Suden_1752.
D-Glyceraldehyde 3-phosphate <=> 3-Phospho-D-glyceroyl phosphate. D-Glyceraldehyde 3-phosphate + Orthophosphate + NAD+ <=> 3-Phospho-D-glyceroyl phosphate + NADH + H+ (R01061, EC 1.2.1.12). Catalysed by glyceraldehyde 3-phosphate dehydrogenase (phosphorylating): Suden_1754.
D-Glyceraldehyde 3-phosphate + D-Fructose 6-phosphate <=> D-Erythrose 4-phosphate + D-Xylulose 5-phosphate. D-Fructose 6-phosphate + D-Glyceraldehyde 3-phosphate <=> D-Erythrose 4-phosphate + D-Xylulose 5-phosphate (R01067, EC 2.2.1.1). Catalysed by transketolase: Suden_0180, Suden_0181, Suden_0338.
D-Glyceraldehyde 3-phosphate + Sedoheptulose 7-phosphate <=> D-Xylulose 5-phosphate + D-Ribose 5-phosphate. Sedoheptulose 7-phosphate + D-Glyceraldehyde 3-phosphate <=> D-Ribose 5-phosphate + D-Xylulose 5-phosphate (R01641, EC 2.2.1.1). Catalysed by transketolase: Suden_0180, Suden_0181, Suden_0338.
D-Ribose 5-phosphate <=> 5-Phospho-alpha-D-ribose 1-diphosphate. ATP + D-Ribose 5-phosphate <=> AMP + 5-Phospho-alpha-D-ribose 1-diphosphate (R01049, EC 2.7.6.1). Catalysed by ribose-phosphate pyrophosphokinase: Suden_1636.
D-Ribose 5-phosphate <=> D-Ribulose 5-phosphate (R01056, EC 5.3.1.6). Catalysed by ribose 5-phosphate isomerase B: Suden_1116.
D-Glyceraldehyde 3-phosphate + Sedoheptulose 7-phosphate <=> D-Erythrose 4-phosphate + D-Fructose 6-phosphate. Sedoheptulose 7-phosphate + D-Glyceraldehyde 3-phosphate <=> D-Erythrose 4-phosphate + D-Fructose 6-phosphate (R08575, EC 2.2.1.2). Catalysed by transaldolase: Suden_0464.
D-Fructose 6-phosphate <=> D-Fructose 1,6-bisphosphate. D-Fructose 1,6-bisphosphate + H2O <=> D-Fructose 6-phosphate + Orthophosphate (R00762, EC 3.1.3.11). Catalysed by fructose-1,6-bisphosphatase I: Suden_1063.
Indole <=> L-Tryptophan. L-Serine + Indole <=> L-Tryptophan + H2O (R00674, EC 4.2.1.20). Catalysed by tryptophan synthase alpha chain: Suden_1681; tryptophan synthase beta chain: Suden_0742, Suden_1119.
L-Arginine <=> Agmatine. L-Arginine <=> Agmatine + CO2 (R00566, EC 4.1.1.19). Catalysed by arginine decarboxylase: Suden_1132.
Agmatine <=> N-Carbamoylputrescine. Agmatine + H2O <=> N-Carbamoylputrescine + Ammonia (R01416, EC 3.5.3.12). Catalysed by agmatine deiminase: Suden_0378.
Agmatine <=> N1-[(S)-3-amino-3-carboxypropyl]agmatine. N1-[(S)-3-amino-3-carboxypropyl]agmatine + NADP+ + H2O <=> Agmatine + L-Aspartate 4-semialdehyde + NADPH + H+ (R13291, EC 1.5.1.55). Catalysed by carboxyaminopropylagmatine dehydrogenase: Suden_1181.
Prephenate <=> 3-(4-Hydroxyphenyl)pyruvate. Prephenate + NAD+ <=> 3-(4-Hydroxyphenyl)pyruvate + CO2 + NADH + H+ (R01728, EC 1.3.1.12). Catalysed by prephenate dehydrogenase: Suden_0659.
Isocitrate <=> Oxalosuccinate. Isocitrate + NADP+ <=> Oxalosuccinate + NADPH + H+ (R01899, EC 1.1.1.42). Catalysed by isocitrate dehydrogenase: Suden_1047.
Oxalosuccinate <=> 2-Oxoglutarate. Oxalosuccinate <=> 2-Oxoglutarate + CO2 (R00268, EC 1.1.1.42). Catalysed by isocitrate dehydrogenase: Suden_1047.
(S)-Malate <=> Oxaloacetate. (S)-Malate + Quinone <=> Oxaloacetate + Hydroquinone (R00361, EC 1.1.5.4). Catalysed by malate dehydrogenase (quinone): Suden_1506.
(S)-Malate <=> Fumarate. (S)-Malate <=> Fumarate + H2O (R01082, EC 4.2.1.2). Catalysed by fumarate hydratase, class II: Suden_1049.
D-Glucose 1-phosphate <=> alpha-D-Glucose 6-phosphate (R00959, EC 5.4.2.2). Catalysed by phosphomannomutase / phosphoglucomutase: Suden_0623.
alpha-D-Glucose 6-phosphate <=> beta-D-Glucose 6-phosphate (R02739, EC 5.1.3.15, 5.3.1.9). Catalysed by glucose-6-phosphate 1-epimerase: Suden_2076; glucose-6-phosphate isomerase: Suden_1472.
alpha-D-Glucose 6-phosphate <=> beta-D-Fructose 6-phosphate (R02740, EC 5.3.1.9). Catalysed by glucose-6-phosphate isomerase: Suden_1472.
alpha-D-Glucose 6-phosphate <=> D-Fructose 6-phosphate (R13199, EC 5.3.1.9). Catalysed by glucose-6-phosphate isomerase: Suden_1472.
D-Glucose 1-phosphate <=> D-Glucose 6-phosphate (R08639, EC 5.4.2.2). Catalysed by phosphomannomutase / phosphoglucomutase: Suden_0623.
D-Glucose 6-phosphate <=> D-Fructose 6-phosphate (R00771, EC 5.3.1.9). Catalysed by glucose-6-phosphate isomerase: Suden_1472.
L-Homoserine <=> O-Succinyl-L-homoserine. Succinyl-CoA + L-Homoserine <=> CoA + O-Succinyl-L-homoserine (R01777, EC 2.3.1.46). Catalysed by homoserine O-acetyltransferase/O-succinyltransferase: Suden_0764.
Succinate <=> Succinyl-CoA. ATP + Succinate + CoA <=> ADP + Orthophosphate + Succinyl-CoA (R00405, EC 6.2.1.5). Catalysed by succinyl-CoA synthetase alpha subunit: Suden_1051; succinyl-CoA synthetase beta subunit: Suden_1050.
Succinate <=> Fumarate. Quinone + Succinate <=> Hydroquinone + Fumarate (R02164, EC 1.3.5.1). Catalysed by succinate dehydrogenase flavoprotein subunit: Suden_1030; succinate dehydrogenase iron-sulfur subunit: Suden_1029; succinate dehydrogenase cytochrome b subunit: Suden_1028.
L-Threonine <=> 2-Oxobutanoate. L-Threonine <=> 2-Oxobutanoate + Ammonia (R00996, EC 4.3.1.19). Catalysed by threonine dehydratase: Suden_1143.
Fe-coproporphyrin III <=> Coproporphyrin III. Fe-coproporphyrin III + 2 H+ <=> Coproporphyrin III + Fe2+ (R11329, EC 4.99.1.9). Catalysed by protoporphyrin/coproporphyrin ferrochelatase: Suden_0918.
Aminofructose 6-phosphate <=> Iminoerythrose 4-phosphate. Aminofructose 6-phosphate + D-Ribose 5-phosphate <=> Iminoerythrose 4-phosphate + Sedoheptulose 7-phosphate (R06590, EC 2.2.1.1). Catalysed by transketolase: Suden_0180, Suden_0181, Suden_0338.
AMP <=> ADP. ATP + AMP <=> 2 ADP (R00127, EC 2.7.4.3). Catalysed by adenylate kinase: Suden_1087, Suden_1088.
IMP <=> 1-(5'-Phosphoribosyl)-5-formamido-4-imidazolecarboxamide. IMP + H2O <=> 1-(5'-Phosphoribosyl)-5-formamido-4-imidazolecarboxamide (R01127, EC 3.5.4.10). Catalysed by phosphoribosylaminoimidazolecarboxamide formyltransferase / IMP cyclohydrolase: Suden_0550.
IMP <=> Xanthosine 5'-phosphate. IMP + NAD+ + H2O <=> Xanthosine 5'-phosphate + NADH + H+ (R01130, EC 1.1.1.205). Catalysed by IMP dehydrogenase: Suden_0770.
Xanthosine 5'-phosphate <=> Xanthine. Xanthosine 5'-phosphate + Diphosphate <=> Xanthine + 5-Phospho-alpha-D-ribose 1-diphosphate (R02142, EC 2.4.2.22). Catalysed by xanthine phosphoribosyltransferase: Suden_0395.
Xanthosine 5'-phosphate <=> Xanthosine. Xanthosine 5'-phosphate + H2O <=> Xanthosine + Orthophosphate (R02719, EC 3.1.3.5). Catalysed by 5'/3'-nucleotidase: Suden_1536.
Xanthosine <=> Xanthine. Xanthosine + Orthophosphate <=> Xanthine + alpha-D-Ribose 1-phosphate (R02297, EC 2.4.2.1). Catalysed by purine/pyrimidine-nucleoside phosphorylase: Suden_2102.
L-Asparagine <=> L-Aspartate. L-Asparagine + H2O <=> L-Aspartate + Ammonia (R00485, EC 3.5.1.1). Catalysed by L-asparaginase: Suden_0575.
Sulfate <=> Adenylyl sulfate. ATP + Sulfate <=> Diphosphate + Adenylyl sulfate (R00529, EC 2.7.7.4). Catalysed by sulfate adenylyltransferase subunit 1: Suden_0158; sulfate adenylyltransferase subunit 2: Suden_0157; sulfate adenylyltransferase: Suden_1489.
L-Asparagine <=> L-Aspartate. ATP + L-Aspartate + L-Glutamine + H2O <=> AMP + Diphosphate + L-Asparagine + L-Glutamate (R00578, EC 6.3.5.4). Catalysed by asparagine synthase (glutamine-hydrolysing): Suden_0163, Suden_0186, Suden_0200.
5-Phosphoribosylamine <=> 5-Phospho-alpha-D-ribose 1-diphosphate. 5-Phosphoribosylamine + Diphosphate + L-Glutamate <=> L-Glutamine + 5-Phospho-alpha-D-ribose 1-diphosphate + H2O (R01072, EC 2.4.2.14). Catalysed by amidophosphoribosyltransferase: Suden_1871.
L-Leucine <=> 4-Methyl-2-oxopentanoate. L-Leucine + 2-Oxoglutarate <=> 4-Methyl-2-oxopentanoate + L-Glutamate (R01090, EC 2.6.1.42). Catalysed by branched-chain amino acid aminotransferase: Suden_1877.
Apo-[acyl-carrier protein] <=> Acyl-carrier protein. CoA + Apo-[acyl-carrier protein] <=> Adenosine 3',5'-bisphosphate + Acyl-carrier protein (R01625, EC 2.7.8.7). Catalysed by holo-[acyl-carrier protein] synthase: Suden_0839.
N-Acetylornithine <=> N-Acetyl-L-glutamate 5-semialdehyde. N-Acetylornithine + 2-Oxoglutarate <=> N-Acetyl-L-glutamate 5-semialdehyde + L-Glutamate (R02283, EC 2.6.1.11). Catalysed by acetylornithine/N-succinyldiaminopimelate aminotransferase: Suden_1254.
5-Phosphoribosylamine <=> 5'-Phosphoribosylglycinamide. ATP + 5-Phosphoribosylamine + Glycine <=> ADP + Orthophosphate + 5'-Phosphoribosylglycinamide (R04144, EC 6.3.4.13). Catalysed by phosphoribosylamine---glycine ligase: Suden_0424.
5'-Phosphoribosylglycinamide <=> 5'-Phosphoribosyl-N-formylglycinamide. 10-Formyltetrahydrofolate + 5'-Phosphoribosylglycinamide <=> Tetrahydrofolate + 5'-Phosphoribosyl-N-formylglycinamide (R04325, EC 2.1.2.2). Catalysed by phosphoribosylglycinamide formyltransferase 1: Suden_1617.
5'-Phosphoribosyl-N-formylglycinamide <=> 2-(Formamido)-N1-(5'-phosphoribosyl)acetamidine. ATP + 5'-Phosphoribosyl-N-formylglycinamide + L-Glutamine + H2O <=> ADP + Orthophosphate + 2-(Formamido)-N1-(5'-phosphoribosyl)acetamidine + L-Glutamate (R04463, EC 6.3.5.3). Catalysed by phosphoribosylformylglycinamidine synthase subunit PurS: Suden_0490; phosphoribosylformylglycinamidine synthase subunit PurQ / glutaminase: Suden_0489; phosphoribosylformylglycinamidine synthase subunit PurL: Suden_0547.
2-(Formamido)-N1-(5'-phosphoribosyl)acetamidine <=> Aminoimidazole ribotide. ATP + 2-(Formamido)-N1-(5'-phosphoribosyl)acetamidine <=> ADP + Orthophosphate + Aminoimidazole ribotide (R04208, EC 6.3.3.1). Catalysed by phosphoribosylformylglycinamidine cyclo-ligase: Suden_2050.
5-Carboxyamino-1-(5-phospho-D-ribosyl)imidazole <=> 1-(5-Phospho-D-ribosyl)-5-amino-4-imidazolecarboxylate (R07405, EC 5.4.99.18). Catalysed by 5-(carboxyamino)imidazole ribonucleotide mutase: Suden_1863.
1-(5-Phospho-D-ribosyl)-5-amino-4-imidazolecarboxylate <=> 1-(5'-Phosphoribosyl)-5-amino-4-(N-succinocarboxamide)-imidazole. ATP + 1-(5-Phospho-D-ribosyl)-5-amino-4-imidazolecarboxylate + L-Aspartate <=> ADP + Orthophosphate + 1-(5'-Phosphoribosyl)-5-amino-4-(N-succinocarboxamide)-imidazole (R04591, EC 6.3.2.6). Catalysed by phosphoribosylaminoimidazole-succinocarboxamide synthase: Suden_0491.
1-(5'-Phosphoribosyl)-5-amino-4-(N-succinocarboxamide)-imidazole <=> 1-(5'-Phosphoribosyl)-5-amino-4-imidazolecarboxamide. 1-(5'-Phosphoribosyl)-5-amino-4-(N-succinocarboxamide)-imidazole <=> Fumarate + 1-(5'-Phosphoribosyl)-5-amino-4-imidazolecarboxamide (R04559, EC 4.3.2.2). Catalysed by adenylosuccinate lyase: Suden_2095.
1-(5'-Phosphoribosyl)-5-amino-4-imidazolecarboxamide <=> 1-(5'-Phosphoribosyl)-5-formamido-4-imidazolecarboxamide. 10-Formyltetrahydrofolate + 1-(5'-Phosphoribosyl)-5-amino-4-imidazolecarboxamide <=> Tetrahydrofolate + 1-(5'-Phosphoribosyl)-5-formamido-4-imidazolecarboxamide (R04560, EC 2.1.2.3). Catalysed by phosphoribosylaminoimidazolecarboxamide formyltransferase / IMP cyclohydrolase: Suden_0550.
5'-Phosphoribosylglycinamide <=> 5'-Phosphoribosyl-N-formylglycinamide. Formate + ATP + 5'-Phosphoribosylglycinamide <=> ADP + Orthophosphate + 5'-Phosphoribosyl-N-formylglycinamide (R06974, EC 6.3.1.21). Catalysed by phosphoribosylglycinamide formyltransferase 2: Suden_0033.
2-Octaprenyl-6-methoxy-1,4-benzoquinone <=> 2-Octaprenyl-3-methyl-6-methoxy-1,4-benzoquinone. 2-Octaprenyl-6-methoxy-1,4-benzoquinone + S-Adenosyl-L-methionine <=> 2-Octaprenyl-3-methyl-6-methoxy-1,4-benzoquinone + S-Adenosyl-L-homocysteine (R04990). Catalysed by demethylmenaquinone methyltransferase / 2-methoxy-6-polyprenyl-1,4-benzoquinol methylase: Suden_0680.
UDP-glucose <=> D-Glucose 1-phosphate. UTP + D-Glucose 1-phosphate <=> Diphosphate + UDP-glucose (R00289, EC 2.7.7.9). Catalysed by UTP--glucose-1-phosphate uridylyltransferase: Suden_1473.

## Other genes on the map
Suden_1772: phosphate:acyl-[acyl carrier protein] acyltransferase [K03621; EC 2.3.1.274]
Suden_1844: Nitrilase/cyanide hydratase and apolipoprotein N-acyltransferase [K12251; EC 3.5.1.53]

## Modules complete in this genome
Valine/isoleucine biosynthesis, pyruvate => valine / 2-oxobutanoate => isoleucine (M00019)
Cysteine biosynthesis, serine => cysteine (M00021)
Shikimate pathway, phosphoenolpyruvate + erythrose-4P => chorismate (M00022)
Tryptophan biosynthesis, chorismate => tryptophan (M00023)
Histidine biosynthesis, PRPP => histidine (M00026)
Threonine biosynthesis, aspartate => homoserine => threonine (M00018)
Heme biosynthesis, plants and bacteria, glutamate => heme (M00121)
Leucine biosynthesis, 2-oxoisovalerate => 2-oxoisocaproate (M00432)

## Related pathways
Glycolysis / Gluconeogenesis; Citrate cycle (TCA cycle); Pentose phosphate pathway; Ascorbate and aldarate metabolism; Ubiquinone and other terpenoid-quinone biosynthesis; Arginine biosynthesis; Purine metabolism; Alanine, aspartate and glutamate metabolism; Glycine, serine and threonine metabolism; Monobactam biosynthesis; Cysteine and methionine metabolism; Valine, leucine and isoleucine degradation; Valine, leucine and isoleucine biosynthesis; Lysine biosynthesis; Carbapenem biosynthesis; Histidine metabolism; Tryptophan metabolism; Phenylalanine, tyrosine and tryptophan biosynthesis; Novobiocin biosynthesis; Cyanoamino acid metabolism; Starch and sucrose metabolism; Streptomycin biosynthesis; Glycerophospholipid metabolism; alpha-Linolenic acid metabolism; Glyoxylate and dicarboxylate metabolism; Butanoate metabolism; Riboflavin metabolism; Pantothenate and CoA biosynthesis; Porphyrin metabolism; Terpenoid backbone biosynthesis; Biosynthesis of various plant secondary metabolites
